Sulfur cycle - Dendronephthya gigantea (soft corals)
KEGG pathway dgt01320
Organism: Dendronephthya gigantea (soft corals) (Eukaryotes > Animals > other Eumetazoa > Cnidarians)
Genes are placed on KEGG's reference pathway by orthology. The organism may not use every step.
Class: Pathway map

Reactions:
- Sulfate => Adenylyl sulfate. ATP + Sulfate <=> Diphosphate + Adenylyl sulfate (R00529, EC 2.7.7.4). Catalysed by 3'-phosphoadenosine 5'-phosphosulfate synthase: 114518348.
- Adenylyl sulfate => 3'-Phosphoadenylyl sulfate. ATP + Adenylyl sulfate <=> ADP + 3'-Phosphoadenylyl sulfate (R00509, EC 2.7.1.25). Catalysed by 3'-phosphoadenosine 5'-phosphosulfate synthase: 114518348.
- Hydrogen sulfide => L-Cysteine. O-Acetyl-L-serine + Hydrogen sulfide <=> L-Cysteine + Acetate (R00897, EC 2.5.1.47). Catalysed by cysteine synthase: 114525835.
